A KEGG organism pathway
Organism: Sphingomonas panacisoli (Prokaryotes > Bacteria > Alphaproteobacteria > Sphingomonas)
The steps and any description are KEGG's general ones. This genome's genes are matched to them by orthology.
Only part of this genome's gene assignments is listed here. (part 1 of 2)

Reaction sequence 1:
1) Pyruvate <=> (S)-2-Acetolactate. (S)-2-Acetolactate + CO2 <=> 2 Pyruvate (R00226, EC 2.2.1.6). Catalysed by acetolactate synthase I/II/III large subunit: FPZ24_03040, FPZ24_07720; acetolactate synthase I/III small subunit: ilvN (FPZ24_07715).
2) (S)-2-Acetolactate <=> 3-Hydroxy-3-methyl-2-oxobutanoic acid (R05071, EC 1.1.1.86). Catalysed by ketol-acid reductoisomerase: ilvC (FPZ24_07710).
3) 3-Hydroxy-3-methyl-2-oxobutanoic acid <=> (R)-2,3-Dihydroxy-3-methylbutanoate. (R)-2,3-Dihydroxy-3-methylbutanoate + NADP+ <=> 3-Hydroxy-3-methyl-2-oxobutanoic acid + NADPH + H+ (R04440, EC 1.1.1.86). Catalysed by ketol-acid reductoisomerase: ilvC.
- Alternative to steps 2-3: (S)-2-Acetolactate => (R)-2,3-Dihydroxy-3-methylbutanoate. (R)-2,3-Dihydroxy-3-methylbutanoate + NADP+ <=> (S)-2-Acetolactate + NADPH + H+ (R04439, EC 1.1.1.86). Catalysed by ketol-acid reductoisomerase: ilvC.
4) (R)-2,3-Dihydroxy-3-methylbutanoate <=> 3-Methyl-2-oxobutanoic acid. (R)-2,3-Dihydroxy-3-methylbutanoate <=> 3-Methyl-2-oxobutanoic acid + H2O (R04441, EC 4.2.1.9). Catalysed by dihydroxy-acid dehydratase: ilvD (FPZ24_08880).
5) 3-Methyl-2-oxobutanoic acid <=> L-Valine. L-Valine + 2-Oxoglutarate <=> 3-Methyl-2-oxobutanoic acid + L-Glutamate (R01214, EC 2.6.1.42). Catalysed by branched-chain amino acid aminotransferase: FPZ24_03995.
6) New starting compound: 2-Oxobutanoate <=> (S)-2-Aceto-2-hydroxybutanoate. Pyruvate + 2-Oxobutanoate <=> (S)-2-Aceto-2-hydroxybutanoate + CO2 (R08648, EC 2.2.1.6). Catalysed by acetolactate synthase I/II/III large subunit: FPZ24_03040, FPZ24_07720; acetolactate synthase I/III small subunit: ilvN.
7) (S)-2-Aceto-2-hydroxybutanoate <=> (R)-3-Hydroxy-3-methyl-2-oxopentanoate (R05069, EC 1.1.1.86). Catalysed by ketol-acid reductoisomerase: ilvC.
8) (R)-3-Hydroxy-3-methyl-2-oxopentanoate <=> (R)-2,3-Dihydroxy-3-methylpentanoate. (R)-2,3-Dihydroxy-3-methylpentanoate + NADP+ <=> (R)-3-Hydroxy-3-methyl-2-oxopentanoate + NADPH + H+ (R05068, EC 1.1.1.86). Catalysed by ketol-acid reductoisomerase: ilvC.
9) (R)-2,3-Dihydroxy-3-methylpentanoate <=> (S)-3-Methyl-2-oxopentanoic acid. (R)-2,3-Dihydroxy-3-methylpentanoate <=> (S)-3-Methyl-2-oxopentanoic acid + H2O (R05070, EC 4.2.1.9). Catalysed by dihydroxy-acid dehydratase: ilvD.
10) (S)-3-Methyl-2-oxopentanoic acid <=> L-Isoleucine. L-Isoleucine + 2-Oxoglutarate <=> (S)-3-Methyl-2-oxopentanoic acid + L-Glutamate (R02199, EC 2.6.1.42). Catalysed by branched-chain amino acid aminotransferase: FPZ24_03995.

Reaction sequence 2:
1) 5-Phospho-alpha-D-ribose 1-diphosphate <=> 1-(5-Phospho-D-ribosyl)-ATP. 1-(5-Phospho-D-ribosyl)-ATP + Diphosphate <=> ATP + 5-Phospho-alpha-D-ribose 1-diphosphate (R01071, EC 2.4.2.17). Catalysed by ATP phosphoribosyltransferase: FPZ24_02320.
2) 1-(5-Phospho-D-ribosyl)-ATP <=> Phosphoribosyl-AMP. 1-(5-Phospho-D-ribosyl)-ATP + H2O <=> Phosphoribosyl-AMP + Diphosphate (R04035, EC 3.6.1.31). Catalysed by phosphoribosyl-ATP pyrophosphohydrolase: FPZ24_03360.
3) Phosphoribosyl-AMP <=> 5-(5-Phospho-D-ribosylaminoformimino)-1-(5-phosphoribosyl)-imidazole-4-carboxamide. Phosphoribosyl-AMP + H2O <=> 5-(5-Phospho-D-ribosylaminoformimino)-1-(5-phosphoribosyl)-imidazole-4-carboxamide (R04037, EC 3.5.4.19). Catalysed by phosphoribosyl-AMP cyclohydrolase: hisI (FPZ24_07870).
4) 5-(5-Phospho-D-ribosylaminoformimino)-1-(5-phosphoribosyl)-imidazole-4-carboxamide <=> N-(5'-Phospho-D-1'-ribulosylformimino)-5-amino-1-(5''-phospho-D-ribosyl)-4-imidazolecarboxamide (R04640, EC 5.3.1.16). Catalysed by phosphoribosylformimino-5-aminoimidazole carboxamide ribotide isomerase: hisA (FPZ24_03375).
5) N-(5'-Phospho-D-1'-ribulosylformimino)-5-amino-1-(5''-phospho-D-ribosyl)-4-imidazolecarboxamide <=> D-erythro-1-(Imidazol-4-yl)glycerol 3-phosphate. N-(5'-Phospho-D-1'-ribulosylformimino)-5-amino-1-(5''-phospho-D-ribosyl)-4-imidazolecarboxamide + L-Glutamine <=> D-erythro-1-(Imidazol-4-yl)glycerol 3-phosphate + 1-(5'-Phosphoribosyl)-5-amino-4-imidazolecarboxamide + L-Glutamate (R04558, EC 4.3.2.10). Catalysed by imidazole glycerol-phosphate synthase subunit HisF: hisF (FPZ24_03370), FPZ24_05170; imidazole glycerol-phosphate synthase subunit HisH: hisH (FPZ24_03380), hisH (FPZ24_05165).
6) D-erythro-1-(Imidazol-4-yl)glycerol 3-phosphate <=> 3-(Imidazol-4-yl)-2-oxopropyl phosphate. D-erythro-1-(Imidazol-4-yl)glycerol 3-phosphate <=> 3-(Imidazol-4-yl)-2-oxopropyl phosphate + H2O (R03457, EC 4.2.1.19). Catalysed by imidazoleglycerol-phosphate dehydratase: hisB (FPZ24_03385).
7) 3-(Imidazol-4-yl)-2-oxopropyl phosphate <=> L-Histidinol phosphate. L-Histidinol phosphate + 2-Oxoglutarate <=> 3-(Imidazol-4-yl)-2-oxopropyl phosphate + L-Glutamate (R03243, EC 2.6.1.9). Catalysed by histidinol-phosphate aminotransferase: FPZ24_14365.
8) L-Histidinol phosphate <=> L-Histidinol. L-Histidinol phosphate + H2O <=> L-Histidinol + Orthophosphate (R03013, EC 3.1.3.15). Catalysed by histidinol-phosphatase: hisN (FPZ24_16030).
9) L-Histidinol <=> L-Histidinal. L-Histidinol + NAD+ <=> L-Histidinal + NADH + H+ (R03012, EC 1.1.1.23). Catalysed by histidinol dehydrogenase: hisD (FPZ24_02315).
10) L-Histidinal <=> L-Histidine. L-Histidinal + H2O + NAD+ <=> L-Histidine + NADH + H+ (R01163, EC 1.1.1.23). Catalysed by histidinol dehydrogenase: hisD.

Reaction sequence 3:
1) Phosphoenolpyruvate + D-Erythrose 4-phosphate <=> 2-Dehydro-3-deoxy-D-arabino-heptonate 7-phosphate. Phosphoenolpyruvate + D-Erythrose 4-phosphate + H2O <=> 2-Dehydro-3-deoxy-D-arabino-heptonate 7-phosphate + Orthophosphate (R01826, EC 2.5.1.54). Catalysed by 3-deoxy-7-phosphoheptulonate synthase: FPZ24_05245.
2) 2-Dehydro-3-deoxy-D-arabino-heptonate 7-phosphate <=> 3-Dehydroquinate. 2-Dehydro-3-deoxy-D-arabino-heptonate 7-phosphate <=> 3-Dehydroquinate + Orthophosphate (R03083, EC 4.2.3.4). Catalysed by 3-dehydroquinate synthase: FPZ24_07560.
3) 3-Dehydroquinate <=> 3-Dehydroshikimate. 3-Dehydroquinate <=> 3-Dehydroshikimate + H2O (R03084, EC 4.2.1.10). Catalysed by 3-dehydroquinate dehydratase II: aroQ (FPZ24_10295).
4) 3-Dehydroshikimate <=> Shikimate. Shikimate + NADP+ <=> 3-Dehydroshikimate + NADPH + H+ (R02413, EC 1.1.1.25). Catalysed by shikimate dehydrogenase: aroE (FPZ24_16405).
5) Shikimate <=> Shikimate 3-phosphate. ATP + Shikimate <=> ADP + Shikimate 3-phosphate (R02412, EC 2.7.1.71). Catalysed by shikimate kinase: FPZ24_07565.
6) Shikimate 3-phosphate <=> 5-O-(1-Carboxyvinyl)-3-phosphoshikimate. Phosphoenolpyruvate + Shikimate 3-phosphate <=> Orthophosphate + 5-O-(1-Carboxyvinyl)-3-phosphoshikimate (R03460, EC 2.5.1.19). Catalysed by 3-phosphoshikimate 1-carboxyvinyltransferase: aroA (FPZ24_06110).
7) 5-O-(1-Carboxyvinyl)-3-phosphoshikimate <=> Chorismate. 5-O-(1-Carboxyvinyl)-3-phosphoshikimate <=> Chorismate + Orthophosphate (R01714, EC 4.2.3.5). Catalysed by chorismate synthase: aroC (FPZ24_15630).

Reaction sequence 4:
1) Chorismate <=> Anthranilate. Chorismate + Ammonia <=> Anthranilate + Pyruvate + H2O (R00985, EC 4.1.3.27). Catalysed by anthranilate synthase component I: FPZ24_06815; anthranilate synthase component II: FPZ24_06805. Alternatively: Chorismate + L-Glutamine <=> Anthranilate + Pyruvate + L-Glutamate (R00986, EC 4.1.3.27). Catalysed by anthranilate synthase component I: FPZ24_06815; anthranilate synthase component II: FPZ24_06805.
2) Anthranilate <=> N-(5-Phospho-D-ribosyl)anthranilate. N-(5-Phospho-D-ribosyl)anthranilate + Diphosphate <=> Anthranilate + 5-Phospho-alpha-D-ribose 1-diphosphate (R01073, EC 2.4.2.18). Catalysed by anthranilate phosphoribosyltransferase: trpD (FPZ24_06800).
3) N-(5-Phospho-D-ribosyl)anthranilate <=> 1-(2-Carboxyphenylamino)-1-deoxy-D-ribulose 5-phosphate (R03509, EC 5.3.1.24). Catalysed by phosphoribosylanthranilate isomerase: FPZ24_07300.
4) 1-(2-Carboxyphenylamino)-1-deoxy-D-ribulose 5-phosphate <=> Indoleglycerol phosphate. 1-(2-Carboxyphenylamino)-1-deoxy-D-ribulose 5-phosphate <=> Indoleglycerol phosphate + CO2 + H2O (R03508, EC 4.1.1.48). Catalysed by indole-3-glycerol phosphate synthase: trpC (FPZ24_06795).
5) Indoleglycerol phosphate <=> L-Tryptophan. L-Serine + Indoleglycerol phosphate <=> L-Tryptophan + D-Glyceraldehyde 3-phosphate + H2O (R02722, EC 4.2.1.20). Catalysed by tryptophan synthase alpha chain: FPZ24_07290; tryptophan synthase beta chain: trpB (FPZ24_07295).

Reaction sequence 5:
1) Acetyl-CoA + Oxaloacetate <=> Citrate. Citrate + CoA <=> Acetyl-CoA + H2O + Oxaloacetate (R00351, EC 2.3.3.1). Catalysed by citrate synthase: FPZ24_06755.
2) Citrate <=> cis-Aconitate. Citrate <=> cis-Aconitate + H2O (R01325, EC 4.2.1.3). Catalysed by aconitate hydratase: acnA (FPZ24_05440).
3) cis-Aconitate <=> Isocitrate. Isocitrate <=> cis-Aconitate + H2O (R01900, EC 4.2.1.3). Catalysed by aconitate hydratase: acnA.
4) Isocitrate <=> Glyoxylate. Isocitrate <=> Succinate + Glyoxylate (R00479, EC 4.1.3.1). Catalysed by isocitrate/methylisocitrate lyase: FPZ24_04040.
5) Acetyl-CoA + Glyoxylate <=> (S)-Malate. (S)-Malate + CoA <=> Acetyl-CoA + H2O + Glyoxylate (R00472, EC 2.3.3.9). Catalysed by malate synthase: FPZ24_05940.
6) (S)-Malate <=> Oxaloacetate. (S)-Malate + NAD+ <=> Oxaloacetate + NADH + H+ (R00342, EC 1.1.1.37). Catalysed by malate dehydrogenase: mdh (FPZ24_14185).

Reaction sequence 6:
1) L-Aspartate <=> 4-Phospho-L-aspartate. ATP + L-Aspartate <=> ADP + 4-Phospho-L-aspartate (R00480, EC 2.7.2.4). Catalysed by aspartate kinase: FPZ24_00580.
2) 4-Phospho-L-aspartate <=> L-Aspartate 4-semialdehyde. L-Aspartate 4-semialdehyde + Orthophosphate + NADP+ <=> 4-Phospho-L-aspartate + NADPH + H+ (R02291, EC 1.2.1.11). Catalysed by aspartate-semialdehyde dehydrogenase: FPZ24_07500.
3) L-Aspartate 4-semialdehyde <=> L-Homoserine. L-Homoserine + NAD+ <=> L-Aspartate 4-semialdehyde + NADH + H+ (R01773, EC 1.1.1.3). Catalysed by homoserine dehydrogenase: FPZ24_03690. Alternatively: L-Homoserine + NADP+ <=> L-Aspartate 4-semialdehyde + NADPH + H+ (R01775, EC 1.1.1.3). Catalysed by homoserine dehydrogenase: FPZ24_03690.
4) L-Homoserine <=> O-Phospho-L-homoserine. ATP + L-Homoserine <=> ADP + O-Phospho-L-homoserine (R01771, EC 2.7.1.39). Catalysed by homoserine kinase type II: thrB (FPZ24_02710).
5) O-Phospho-L-homoserine <=> L-Threonine. O-Phospho-L-homoserine + H2O <=> L-Threonine + Orthophosphate (R01466, EC 4.2.3.1). Catalysed by threonine synthase: FPZ24_00680, FPZ24_13340.

Reaction sequence 7 (genes listed for only part of it):
1) Geranylgeranyl diphosphate <=> Prephytoene diphosphate. 2 Geranylgeranyl diphosphate <=> Diphosphate + Prephytoene diphosphate (R02065, EC 2.5.1.32). Catalysed by 15-cis-phytoene synthase: FPZ24_09365, FPZ24_16790.
2) Prephytoene diphosphate <=> 15-cis-Phytoene. Prephytoene diphosphate <=> Diphosphate + 15-cis-Phytoene (R04218, EC 2.5.1.32). Catalysed by 15-cis-phytoene synthase: FPZ24_09365, FPZ24_16790.
3) 15-cis-Phytoene <=> 15,9'-dicis-Phytofluene. Reaction R09653.
4) 15,9'-dicis-Phytofluene <=> 9,15,9'-tricis-zeta-Carotene. Reaction R09654.
5) 9,15,9'-tricis-zeta-Carotene <=> 9,9'-dicis-zeta-Carotene. Reaction R09655.
6) 9,9'-dicis-zeta-Carotene <=> 7,9,9'-tricis-Neurosporene. Reaction R09656.
7) 7,9,9'-tricis-Neurosporene <=> 7,9,7',9'-tetracis-Lycopene. Reaction R09658.
8) 7,9,7',9'-tetracis-Lycopene <=> Lycopene. Reaction R07512.
9) From the product of step 2: 15-cis-Phytoene <=> all-trans-Phytofluene. 15-cis-Phytoene + Acceptor <=> all-trans-Phytofluene + Reduced acceptor (R09692, EC 1.3.99.28, 1.3.99.29, 1.3.99.31). Catalysed by phytoene desaturase: FPZ24_16800.
10) all-trans-Phytofluene <=> all-trans-zeta-Carotene. all-trans-Phytofluene + Acceptor <=> all-trans-zeta-Carotene + Reduced acceptor (R04787, EC 1.3.99.28, 1.3.99.29, 1.3.99.31). Catalysed by phytoene desaturase: FPZ24_16800.
11) all-trans-zeta-Carotene <=> all-trans-Neurosporene. all-trans-zeta-Carotene + Reduced acceptor + Oxygen <=> all-trans-Neurosporene + 2 H2O + Acceptor (R04798, EC 1.3.99.26, 1.3.99.28, 1.3.99.31). Catalysed by phytoene desaturase: FPZ24_16800.
12) all-trans-Neurosporene <=> Lycopene. all-trans-Neurosporene + Reduced acceptor + Oxygen <=> Lycopene + Acceptor + 2 H2O (R04800, EC 1.3.99.26, 1.3.99.31). Catalysed by phytoene desaturase: FPZ24_16800.

Reaction sequence 8:
1) 3-Methyl-2-oxobutanoic acid + Acetyl-CoA <=> alpha-Isopropylmalate. alpha-Isopropylmalate + CoA <=> Acetyl-CoA + 3-Methyl-2-oxobutanoic acid + H2O (R01213, EC 2.3.3.13). Catalysed by 2-isopropylmalate synthase: leuA (FPZ24_07690).
2) alpha-Isopropylmalate <=> (2R,3S)-3-Isopropylmalate. alpha-Isopropylmalate <=> 2-Isopropylmaleate + H2O (R03968, EC 4.2.1.33). Catalysed by 3-isopropylmalate/(R)-2-methylmalate dehydratase large subunit: leuC (FPZ24_05990); 3-isopropylmalate/(R)-2-methylmalate dehydratase small subunit: leuD (FPZ24_05995). Then: (2R,3S)-3-Isopropylmalate <=> 2-Isopropylmaleate + H2O (R04001, EC 4.2.1.33). Catalysed by 3-isopropylmalate/(R)-2-methylmalate dehydratase large subunit: leuC; 3-isopropylmalate/(R)-2-methylmalate dehydratase small subunit: leuD.
3) (2R,3S)-3-Isopropylmalate => 4-Methyl-2-oxopentanoate. (2R,3S)-3-Isopropylmalate + NAD+ <=> (2S)-2-Isopropyl-3-oxosuccinate + NADH + H+ (R04426, EC 1.1.1.85). Catalysed by 3-isopropylmalate dehydrogenase: leuB (FPZ24_13220). Then: 4-Methyl-2-oxopentanoate + CO2 <=> (2S)-2-Isopropyl-3-oxosuccinate (R01652). Non-enzymatic.

Reaction sequence 9:
1) D-Glucose 1-phosphate <=> dTDP-glucose. dTTP + D-Glucose 1-phosphate <=> Diphosphate + dTDP-glucose (R02328, EC 2.7.7.24). Catalysed by glucose-1-phosphate thymidylyltransferase: rfbA (FPZ24_05120).
2) dTDP-glucose <=> dTDP-4-oxo-6-deoxy-D-glucose. dTDP-glucose <=> dTDP-4-oxo-6-deoxy-D-glucose + H2O (R06513, EC 4.2.1.46). Catalysed by dTDP-glucose 4,6-dehydratase: rfbB (FPZ24_05110).
3) dTDP-4-oxo-6-deoxy-D-glucose <=> dTDP-4-dehydro-beta-L-rhamnose (R06514, EC 5.1.3.13). Catalysed by dTDP-4-dehydrorhamnose 3,5-epimerase: rfbC (FPZ24_05105).
4) dTDP-4-dehydro-beta-L-rhamnose <=> dTDP-L-rhamnose. dTDP-L-rhamnose + NADP+ <=> dTDP-4-dehydro-beta-L-rhamnose + NADPH + H+ (R02777, EC 1.1.1.133). Catalysed by dTDP-4-dehydrorhamnose reductase: rfbD (FPZ24_05115).

Reaction sequence 10:
1) Lycopene <=> gamma-Carotene (R05341, EC 5.5.1.19). Catalysed by lycopene beta-cyclase: crtY (FPZ24_16805).
2) gamma-Carotene <=> beta-Carotene (R03824, EC 5.5.1.19). Catalysed by lycopene beta-cyclase: crtY.
3) beta-Carotene <=> beta-Cryptoxanthin. beta-Carotene + 2 Reduced ferredoxin + H+ + Oxygen <=> beta-Cryptoxanthin + 2 Oxidized ferredoxin + H2O (R07558, EC 1.14.15.24). Catalysed by beta-carotene 3-hydroxylase: FPZ24_14420.
4) beta-Cryptoxanthin <=> Zeaxanthin. beta-Cryptoxanthin + 2 Reduced ferredoxin + H+ + Oxygen <=> Zeaxanthin + 2 Oxidized ferredoxin + H2O (R07559, EC 1.14.15.24). Catalysed by beta-carotene 3-hydroxylase: FPZ24_14420.

Reaction sequence 11:
1) L-Serine <=> O-Acetyl-L-serine. L-Serine + Acetyl-CoA <=> O-Acetyl-L-serine + CoA (R00586, EC 2.3.1.30). Catalysed by serine O-acetyltransferase: FPZ24_06160.
2) O-Acetyl-L-serine + Hydrogen sulfide <=> L-Cysteine. O-Acetyl-L-serine + Hydrogen sulfide <=> L-Cysteine + Acetate (R00897, EC 2.5.1.47). Catalysed by cysteine synthase: cysK (FPZ24_07895), FPZ24_11240.

Reaction sequence 12 (genes listed for only part of it):
1) GTP <=> 2,5-Diamino-6-(5-phospho-D-ribosylamino)pyrimidin-4(3H)-one. GTP + 4 H2O <=> Formate + 2,5-Diamino-6-(5-phospho-D-ribosylamino)pyrimidin-4(3H)-one + 2 Orthophosphate (R00425, EC 3.5.4.25). Catalysed by GTP cyclohydrolase II: ribA (FPZ24_16290); 3,4-dihydroxy 2-butanone 4-phosphate synthase / GTP cyclohydrolase II: ribB (FPZ24_01120).
2) 2,5-Diamino-6-(5-phospho-D-ribosylamino)pyrimidin-4(3H)-one <=> 5-Amino-6-(5'-phosphoribosylamino)uracil. 2,5-Diamino-6-(5-phospho-D-ribosylamino)pyrimidin-4(3H)-one + H2O <=> 5-Amino-6-(5'-phosphoribosylamino)uracil + Ammonia (R03459, EC 3.5.4.26). Catalysed by diaminohydroxyphosphoribosylaminopyrimidine deaminase / 5-amino-6-(5-phosphoribosylamino)uracil reductase: ribD (FPZ24_01130).
3) 5-Amino-6-(5'-phosphoribosylamino)uracil <=> 5-Amino-6-(5'-phospho-D-ribitylamino)uracil. 5-Amino-6-(5'-phospho-D-ribitylamino)uracil + NADP+ <=> 5-Amino-6-(5'-phosphoribosylamino)uracil + NADPH + H+ (R03458, EC 1.1.1.193). Catalysed by diaminohydroxyphosphoribosylaminopyrimidine deaminase / 5-amino-6-(5-phosphoribosylamino)uracil reductase: ribD.
4) 5-Amino-6-(5'-phospho-D-ribitylamino)uracil <=> 5-Amino-6-(1-D-ribitylamino)uracil. Reaction R07280.
5) New starting compound: D-Ribulose 5-phosphate <=> L-3,4-Dihydroxybutan-2-one 4-phosphate. D-Ribulose 5-phosphate <=> L-3,4-Dihydroxybutan-2-one 4-phosphate + Formate (R07281, EC 4.1.99.12). Catalysed by 3,4-dihydroxy 2-butanone 4-phosphate synthase / GTP cyclohydrolase II: ribB.
6) 5-Amino-6-(1-D-ribitylamino)uracil + L-3,4-Dihydroxybutan-2-one 4-phosphate <=> 6,7-Dimethyl-8-(D-ribityl)lumazine. 5-Amino-6-(1-D-ribitylamino)uracil + L-3,4-Dihydroxybutan-2-one 4-phosphate <=> 6,7-Dimethyl-8-(D-ribityl)lumazine + 2 H2O + Orthophosphate (R04457, EC 2.5.1.78). Catalysed by 6,7-dimethyl-8-ribityllumazine synthase: FPZ24_01115.
7) 6,7-Dimethyl-8-(D-ribityl)lumazine <=> Riboflavin. 2 6,7-Dimethyl-8-(D-ribityl)lumazine <=> Riboflavin + 5-Amino-6-(1-D-ribitylamino)uracil (R00066, EC 2.5.1.9). Catalysed by riboflavin synthase: FPZ24_01125.
8) Riboflavin <=> FMN. ATP + Riboflavin <=> ADP + FMN (R00549, EC 2.7.1.26). Catalysed by riboflavin kinase / FMN adenylyltransferase: FPZ24_12450.
9) FMN <=> FAD. ATP + FMN <=> Diphosphate + FAD (R00161, EC 2.7.7.2). Catalysed by riboflavin kinase / FMN adenylyltransferase: FPZ24_12450.

Reaction sequence 13 (genes listed for only part of it):
1) D-Glyceraldehyde 3-phosphate + Pyruvate <=> 1-Deoxy-D-xylulose 5-phosphate. Pyruvate + D-Glyceraldehyde 3-phosphate <=> 1-Deoxy-D-xylulose 5-phosphate + CO2 (R05636, EC 2.2.1.7). Catalysed by 1-deoxy-D-xylulose-5-phosphate synthase: FPZ24_03950.
2) 1-Deoxy-D-xylulose 5-phosphate <=> 2-C-Methyl-D-erythritol 4-phosphate. 2-C-Methyl-D-erythritol 4-phosphate + NADP+ <=> 1-Deoxy-D-xylulose 5-phosphate + NADPH + H+ (R05688, EC 1.1.1.267). Catalysed by 1-deoxy-D-xylulose-5-phosphate reductoisomerase: FPZ24_08475.
3) 2-C-Methyl-D-erythritol 4-phosphate <=> 4-(Cytidine 5'-diphospho)-2-C-methyl-D-erythritol. 2-C-Methyl-D-erythritol 4-phosphate + CTP <=> 4-(Cytidine 5'-diphospho)-2-C-methyl-D-erythritol + Diphosphate (R05633, EC 2.7.7.60). Catalysed by 2-C-methyl-D-erythritol 4-phosphate cytidylyltransferase / 2-C-methyl-D-erythritol 2,4-cyclodiphosphate synthase: FPZ24_08605.
4) 4-(Cytidine 5'-diphospho)-2-C-methyl-D-erythritol <=> 2-Phospho-4-(cytidine 5'-diphospho)-2-C-methyl-D-erythritol. 4-(Cytidine 5'-diphospho)-2-C-methyl-D-erythritol + ATP <=> 2-Phospho-4-(cytidine 5'-diphospho)-2-C-methyl-D-erythritol + ADP (R05634, EC 2.7.1.148). Catalysed by 4-diphosphocytidyl-2-C-methyl-D-erythritol kinase: FPZ24_08885.
5) 2-Phospho-4-(cytidine 5'-diphospho)-2-C-methyl-D-erythritol <=> 2-C-Methyl-D-erythritol 2,4-cyclodiphosphate. 2-Phospho-4-(cytidine 5'-diphospho)-2-C-methyl-D-erythritol <=> 2-C-Methyl-D-erythritol 2,4-cyclodiphosphate + CMP (R05637, EC 4.6.1.12). Catalysed by 2-C-methyl-D-erythritol 4-phosphate cytidylyltransferase / 2-C-methyl-D-erythritol 2,4-cyclodiphosphate synthase: FPZ24_08605.
6) 2-C-Methyl-D-erythritol 2,4-cyclodiphosphate <=> 1-Hydroxy-2-methyl-2-butenyl 4-diphosphate. 2-C-Methyl-D-erythritol 2,4-cyclodiphosphate + 2 Reduced ferredoxin <=> 1-Hydroxy-2-methyl-2-butenyl 4-diphosphate + H2O + 2 Oxidized ferredoxin (R08689, EC 1.17.7.1). Catalysed by (E)-4-hydroxy-3-methylbut-2-enyl-diphosphate synthase: ispG (FPZ24_13700). Alternatively: 1-Hydroxy-2-methyl-2-butenyl 4-diphosphate + H2O + Oxidized flavodoxin <=> 2-C-Methyl-D-erythritol 2,4-cyclodiphosphate + Reduced flavodoxin (R10859, EC 1.17.7.3). Catalysed by (E)-4-hydroxy-3-methylbut-2-enyl-diphosphate synthase: ispG.
7) 1-Hydroxy-2-methyl-2-butenyl 4-diphosphate <=> Isopentenyl diphosphate. 1-Hydroxy-2-methyl-2-butenyl 4-diphosphate + 2 Reduced ferredoxin + 2 H+ <=> Isopentenyl diphosphate + 2 Oxidized ferredoxin + H2O (R05884, EC 1.17.7.4). Catalysed by 4-hydroxy-3-methylbut-2-en-1-yl diphosphate reductase: ispH (FPZ24_02715).
8) Isopentenyl diphosphate <=> Dimethylallyl diphosphate. Reaction R01123.

Reaction sequence 14 (genes listed for only part of it):
1) L-Aspartate <=> 4-Phospho-L-aspartate. Reaction R00480 (FPZ24_00580), as in step 1 of reaction sequence 6.
2) 4-Phospho-L-aspartate <=> L-Aspartate 4-semialdehyde. Reaction R02291 (FPZ24_07500), as in step 2 of reaction sequence 6.
3) L-Aspartate 4-semialdehyde <=> (2S,4S)-4-Hydroxy-2,3,4,5-tetrahydrodipicolinate. L-Aspartate 4-semialdehyde + Pyruvate <=> (2S,4S)-4-Hydroxy-2,3,4,5-tetrahydrodipicolinate + H2O (R10147, EC 4.3.3.7). Catalysed by 4-hydroxy-tetrahydrodipicolinate synthase: FPZ24_08350.
4) (2S,4S)-4-Hydroxy-2,3,4,5-tetrahydrodipicolinate <=> 2,3,4,5-Tetrahydrodipicolinate. 2,3,4,5-Tetrahydrodipicolinate + NAD+ + H2O <=> (2S,4S)-4-Hydroxy-2,3,4,5-tetrahydrodipicolinate + NADH + H+ (R04198, EC 1.17.1.8). Catalysed by 4-hydroxy-tetrahydrodipicolinate reductase: FPZ24_15060. Alternatively: 2,3,4,5-Tetrahydrodipicolinate + NADP+ + H2O <=> (2S,4S)-4-Hydroxy-2,3,4,5-tetrahydrodipicolinate + NADPH + H+ (R04199, EC 1.17.1.8). Catalysed by 4-hydroxy-tetrahydrodipicolinate reductase: FPZ24_15060.
5) 2,3,4,5-Tetrahydrodipicolinate <=> LL-2,6-Diaminoheptanedioate. Reaction R07613.
6) LL-2,6-Diaminoheptanedioate <=> meso-2,6-Diaminoheptanedioate (R02735, EC 5.1.1.7). Catalysed by diaminopimelate epimerase: dapF (FPZ24_15465).
7) meso-2,6-Diaminoheptanedioate <=> L-Lysine. meso-2,6-Diaminoheptanedioate <=> L-Lysine + CO2 (R00451, EC 4.1.1.20). Catalysed by diaminopimelate decarboxylase: FPZ24_09655, lysA (FPZ24_14755).

Reaction sequence 15 (genes listed for only part of it):
1) L-Glutamate <=> L-Glutamyl-tRNA(Glu). tRNA(Glu) + L-Glutamate + ATP <=> L-Glutamyl-tRNA(Glu) + Diphosphate + AMP (R05578, EC 6.1.1.17). Catalysed by glutamyl-tRNA synthetase: FPZ24_01145.
2) L-Glutamyl-tRNA(Glu) <=> (S)-4-Amino-5-oxopentanoate. Reaction R04109.
3) (S)-4-Amino-5-oxopentanoate <=> 5-Aminolevulinate. Reaction R02272.
4) 5-Aminolevulinate <=> Porphobilinogen. 2 5-Aminolevulinate <=> Porphobilinogen + 2 H2O (R00036, EC 4.2.1.24). Catalysed by porphobilinogen synthase: hemB (FPZ24_07195).
5) Porphobilinogen <=> Hydroxymethylbilane. 4 Porphobilinogen + H2O <=> Hydroxymethylbilane + 4 Ammonia (R00084, EC 2.5.1.61). Catalysed by hydroxymethylbilane synthase: hemC (FPZ24_16655).
6) Hydroxymethylbilane <=> Uroporphyrinogen III. Hydroxymethylbilane <=> Uroporphyrinogen III + H2O (R03165, EC 4.2.1.75). Catalysed by uroporphyrinogen-III synthase: FPZ24_16650.
7) Uroporphyrinogen III <=> Coproporphyrinogen III. Uroporphyrinogen III <=> Coproporphyrinogen III + 4 CO2 (R03197, EC 4.1.1.37). Catalysed by uroporphyrinogen decarboxylase: FPZ24_16390.
8) Coproporphyrinogen III <=> Protoporphyrinogen IX. Coproporphyrinogen III + Oxygen <=> Protoporphyrinogen IX + 2 CO2 + 2 H2O (R03220, EC 1.3.3.3). Catalysed by coproporphyrinogen III oxidase: hemF (FPZ24_02500).
9) Protoporphyrinogen IX => Protoporphyrin. Reaction R03222 or R09489 or R12605.
10) Protoporphyrin <=> Heme. Protoporphyrin + Fe2+ <=> Heme + 2 H+ (R00310, EC 4.98.1.1). Catalysed by protoporphyrin/coproporphyrin ferrochelatase: FPZ24_14025.

Reaction sequence 16 (genes listed for only part of it):
1) Chorismate <=> 4-Hydroxybenzoate. Reaction R01302.
2) 4-Hydroxybenzoate + all-trans-Polyprenyl diphosphate <=> 4-Hydroxy-3-polyprenylbenzoate. all-trans-Polyprenyl diphosphate + 4-Hydroxybenzoate <=> 4-Hydroxy-3-polyprenylbenzoate + Diphosphate (R05000, EC 2.5.1.39). Catalysed by 4-hydroxybenzoate polyprenyltransferase: FPZ24_12670.
3) 4-Hydroxy-3-polyprenylbenzoate <=> 2-Polyprenylphenol. Reaction R04985.
4) 2-Polyprenylphenol <=> 2-Polyprenyl-6-hydroxyphenol. Reaction R08768.
5) 2-Polyprenyl-6-hydroxyphenol <=> 2-Polyprenyl-6-methoxyphenol. 2-Polyprenyl-6-hydroxyphenol + S-Adenosyl-L-methionine <=> 2-Polyprenyl-6-methoxyphenol + S-Adenosyl-L-homocysteine (R08769, EC 2.1.1.222). Catalysed by 2-polyprenyl-6-hydroxyphenyl methylase / 3-demethylubiquinone-9 3-methyltransferase: ubiG (FPZ24_00585).
6) 2-Polyprenyl-6-methoxyphenol <=> 2-Methoxy-6-all-trans-polyprenyl-1,4-benzoquinol. 2-Polyprenyl-6-methoxyphenol + Oxygen <=> 2-Methoxy-6-all-trans-polyprenyl-1,4-benzoquinol + H2O (R12658, EC 1.14.13.-). Catalysed by 2-octaprenyl-6-methoxyphenol hydroxylase: FPZ24_16270.
7) 2-Methoxy-6-all-trans-polyprenyl-1,4-benzoquinol <=> 5-Methoxy-2-methyl-3-(all-trans-polyprenyl)benzene-1,4-diol. S-Adenosyl-L-methionine + 2-Methoxy-6-all-trans-polyprenyl-1,4-benzoquinol <=> S-Adenosyl-L-homocysteine + 5-Methoxy-2-methyl-3-(all-trans-polyprenyl)benzene-1,4-diol (R09737, EC 2.1.1.201). Catalysed by demethylmenaquinone methyltransferase / 2-methoxy-6-polyprenyl-1,4-benzoquinol methylase: FPZ24_05385.
8) 5-Methoxy-2-methyl-3-(all-trans-polyprenyl)benzene-1,4-diol <=> 3-Demethylubiquinol. 5-Methoxy-2-methyl-3-(all-trans-polyprenyl)benzene-1,4-diol + Reduced acceptor + Oxygen <=> 3-Demethylubiquinol + Acceptor + H2O (R12067, EC 1.14.99.60). Catalysed by 3-demethoxyubiquinol 3-hydroxylase: FPZ24_16075.
9) 3-Demethylubiquinol <=> Ubiquinol. S-Adenosyl-L-methionine + 3-Demethylubiquinol <=> S-Adenosyl-L-homocysteine + Ubiquinol (R12657, EC 2.1.1.64). Catalysed by 2-polyprenyl-6-hydroxyphenyl methylase / 3-demethylubiquinone-9 3-methyltransferase: ubiG.

Reaction sequence 17 (genes listed for only part of it):
1) Ammonia <=> L-Glutamine. ATP + L-Glutamate + Ammonia <=> ADP + Orthophosphate + L-Glutamine (R00253, EC 6.3.1.2). Catalysed by glutamine synthetase: glnA (FPZ24_02990).
2) L-Glutamine <=> Carbamoyl phosphate. 2 ATP + L-Glutamine + HCO3- + H2O <=> 2 ADP + Orthophosphate + L-Glutamate + Carbamoyl phosphate (R00575, EC 6.3.5.5). Catalysed by carbamoyl-phosphate synthase large subunit: carB (FPZ24_06975); carbamoyl-phosphate synthase small subunit: carA (FPZ24_06960).
3) Carbamoyl phosphate <=> L-Citrulline. Carbamoyl phosphate + L-Ornithine <=> Orthophosphate + L-Citrulline (R01398, EC 2.1.3.3). Catalysed by ornithine carbamoyltransferase: argF (FPZ24_02440).
4) L-Citrulline <=> N-(L-Arginino)succinate. ATP + L-Citrulline + L-Aspartate <=> AMP + Diphosphate + N-(L-Arginino)succinate (R01954, EC 6.3.4.5). Catalysed by argininosuccinate synthase: FPZ24_00240.
5) N-(L-Arginino)succinate <=> L-Arginine. N-(L-Arginino)succinate <=> Fumarate + L-Arginine (R01086, EC 4.3.2.1). Catalysed by argininosuccinate lyase: argH (FPZ24_14745).
6) L-Arginine <=> CO2 + Ammonia. Reaction R13308.

Reaction sequence 18:
1) Chorismate <=> Prephenate (R01715, EC 5.4.99.5). Catalysed by chorismate mutase: FPZ24_01010; chorismate mutase: FPZ24_03695.
2) Prephenate <=> Phenylpyruvate. Prephenate <=> Phenylpyruvate + H2O + CO2 (R01373, EC 4.2.1.51). Catalysed by prephenate dehydratase: FPZ24_15575.
3) Phenylpyruvate <=> L-Phenylalanine. L-Phenylalanine + 2-Oxoglutarate <=> Phenylpyruvate + L-Glutamate (R00694, EC 2.6.1.1, 2.6.1.9). Catalysed by aspartate aminotransferase: FPZ24_00415; histidinol-phosphate aminotransferase: FPZ24_14365.

Reaction sequence 19 (genes listed for only part of it):
1) L-Valine <=> 3-Methyl-2-oxobutanoic acid. Reaction R01214 (FPZ24_03995), as in step 5 of reaction sequence 1.
2) 3-Methyl-2-oxobutanoic acid <=> 2-Dehydropantoate. 5,10-Methylenetetrahydrofolate + 3-Methyl-2-oxobutanoic acid + H2O <=> Tetrahydrofolate + 2-Dehydropantoate (R01226, EC 2.1.2.11). Catalysed by 3-methyl-2-oxobutanoate hydroxymethyltransferase: panB (FPZ24_10380).
3) 2-Dehydropantoate <=> (R)-Pantoate. Reaction R02472.
4) New starting compound: L-Aspartate <=> beta-Alanine. Reaction R00489.
5) (R)-Pantoate + beta-Alanine <=> Pantothenate. ATP + (R)-Pantoate + beta-Alanine <=> AMP + Diphosphate + Pantothenate (R02473, EC 6.3.2.1). Catalysed by pantoate--beta-alanine ligase: FPZ24_16510.

Reaction sequence 20 (genes listed for only part of it):
1) Dimethylallyl diphosphate + Isopentenyl diphosphate <=> Geranyl diphosphate. Dimethylallyl diphosphate + Isopentenyl diphosphate <=> Diphosphate + Geranyl diphosphate (R01658, EC 2.5.1.1). Catalysed by farnesyl diphosphate synthase: FPZ24_14145.
2) Geranyl diphosphate + Isopentenyl diphosphate <=> trans,trans-Farnesyl diphosphate. Geranyl diphosphate + Isopentenyl diphosphate <=> Diphosphate + trans,trans-Farnesyl diphosphate (R02003, EC 2.5.1.10). Catalysed by farnesyl diphosphate synthase: FPZ24_14145.
3) trans,trans-Farnesyl diphosphate + Isopentenyl diphosphate <=> Geranylgeranyl diphosphate. Reaction R02061.

Reaction sequence 21 (genes listed for only part of it):
1) Lycopene <=> delta-Carotene. Reaction R06963.
2) delta-Carotene <=> alpha-Carotene (R06962, EC 5.5.1.19). Catalysed by lycopene beta-cyclase: crtY.
3) alpha-Carotene <=> Zeinoxanthin. alpha-Carotene + 2 Reduced ferredoxin + H+ + Oxygen <=> Zeinoxanthin + 2 Oxidized ferredoxin + H2O (R07530, EC 1.14.15.24). Catalysed by beta-carotene 3-hydroxylase: FPZ24_14420.
4) Zeinoxanthin <=> Lutein. Reaction R07531.

Further reactions:
- Delta7-Avenasterol <=> 5-Dehydroavenasterol. Delta7-Avenasterol + 2 Ferrocytochrome b5 + Oxygen + 2 H+ <=> 5-Dehydroavenasterol + 2 Ferricytochrome b5 + 2 H2O (R07486, EC 1.14.19.20). Catalysed by Delta7-sterol 5-desaturase: FPZ24_16825.
- Episterol <=> 5-Dehydroepisterol. Episterol + 2 Ferrocytochrome b5 + Oxygen + 2 H+ <=> 5-Dehydroepisterol + 2 Ferricytochrome b5 + 2 H2O (R07491, EC 1.14.19.20). Catalysed by Delta7-sterol 5-desaturase: FPZ24_16825.
- 3-Oxo-OPC8-CoA <=> OPC6-CoA. OPC6-CoA + Acetyl-CoA <=> CoA + 3-Oxo-OPC8-CoA (R07891, EC 2.3.1.16). Catalysed by acetyl-CoA acyltransferase: FPZ24_02855, FPZ24_05945.
- 3-Oxo-OPC6-CoA <=> OPC4-CoA. OPC4-CoA + Acetyl-CoA <=> CoA + 3-Oxo-OPC6-CoA (R07895, EC 2.3.1.16). Catalysed by acetyl-CoA acyltransferase: FPZ24_02855, FPZ24_05945.
- 3-Oxo-OPC4-CoA <=> (+)-7-Isojasmonic acid CoA. (+)-7-Isojasmonic acid CoA + Acetyl-CoA <=> CoA + 3-Oxo-OPC4-CoA (R07899, EC 2.3.1.16). Catalysed by acetyl-CoA acyltransferase: FPZ24_02855, FPZ24_05945.
- Acetyl-CoA <=> Acetoacetyl-CoA. 2 Acetyl-CoA <=> CoA + Acetoacetyl-CoA (R00238, EC 2.3.1.16, 2.3.1.9). Catalysed by acetyl-CoA C-acetyltransferase: FPZ24_01030, FPZ24_02855, FPZ24_05945, FPZ24_10020, FPZ24_12795.
- 1,4-Dihydroxy-2-naphthoyl-CoA <=> 1,4-Dihydroxy-2-naphthoate. 1,4-Dihydroxy-2-naphthoyl-CoA + H2O <=> 1,4-Dihydroxy-2-naphthoate + CoA (R07262, EC 3.1.2.28). Catalysed by 1,4-dihydroxy-2-naphthoyl-CoA hydrolase: FPZ24_02760.
- 2-Phosphoglycolate <=> Glycolate. 2-Phosphoglycolate + H2O <=> Glycolate + Orthophosphate (R01334, EC 3.1.3.18). Catalysed by phosphoglycolate phosphatase: FPZ24_03425, FPZ24_06220, FPZ24_14120.
- Hydrogen peroxide <=> Oxygen. 2 Hydrogen peroxide <=> Oxygen + 2 H2O (R00009, EC 1.11.1.6). Catalysed by catalase: FPZ24_11910.
- Glycine <=> L-Serine. 5,10-Methylenetetrahydrofolate + Glycine + H2O <=> Tetrahydrofolate + L-Serine (R00945, EC 2.1.2.1). Catalysed by glycine hydroxymethyltransferase: FPZ24_16560.
- Hydroxypyruvate <=> D-Glycerate. D-Glycerate + NAD+ <=> Hydroxypyruvate + NADH + H+ (R01388, EC 1.1.1.26). Catalysed by glyoxylate reductase: FPZ24_10035.
- Glycine <=> Ammonia. Glycine + Tetrahydrofolate + NAD+ <=> 5,10-Methylenetetrahydrofolate + Ammonia + CO2 + NADH + H+ (R01221, EC 1.4.1.27). Catalysed by glycine cleavage system P protein (glycine dehydrogenase) subunit 1: FPZ24_02735; glycine cleavage system P protein (glycine dehydrogenase) subunit 2: FPZ24_02740; dihydrolipoyl dehydrogenase: lpdA (FPZ24_05655), lpdA (FPZ24_14220); glycine cleavage system T protein (aminomethyltransferase): gcvT (FPZ24_02725); glycine cleavage system H protein: gcvH (FPZ24_02730).
- Demethylmenaquinol <=> Menaquinol. Demethylmenaquinol + S-Adenosyl-L-methionine <=> Menaquinol + S-Adenosyl-L-homocysteine (R09736, EC 2.1.1.163). Catalysed by demethylmenaquinone methyltransferase / 2-methoxy-6-polyprenyl-1,4-benzoquinol methylase: FPZ24_05385.
- D-Fructose 6-phosphate <=> D-Mannose 6-phosphate. D-Mannose 6-phosphate <=> D-Fructose 6-phosphate (R00772, EC 5.3.1.8). Catalysed by mannose-6-phosphate isomerase: FPZ24_02235.
- D-Mannose 6-phosphate <=> D-Mannose 1-phosphate (R01818, EC 5.4.2.8). Catalysed by phosphomannomutase: FPZ24_16495.
- D-Mannose 1-phosphate <=> GDP-mannose. GTP + D-Mannose 1-phosphate <=> Diphosphate + GDP-mannose (R00885, EC 2.7.7.13). Catalysed by mannose-1-phosphate guanylyltransferase: FPZ24_03525.
- Glycine <=> 5-Aminolevulinate. Succinyl-CoA + Glycine <=> 5-Aminolevulinate + CoA + CO2 (R00830, EC 2.3.1.37). Catalysed by 5-aminolevulinate synthase: hemA (FPZ24_16545).
- Uroporphyrinogen III <=> Precorrin 2. 2 S-Adenosyl-L-methionine + Uroporphyrinogen III <=> 2 S-Adenosyl-L-homocysteine + Precorrin 2 (R03194, EC 2.1.1.107). Catalysed by uroporphyrin-III C-methyltransferase: cobA (FPZ24_10090).
- Anthranilate <=> Anthraniloyl-CoA. ATP + Anthranilate + CoA <=> AMP + Diphosphate + Anthraniloyl-CoA (R00982, EC 6.2.1.32). Catalysed by 2-aminobenzoate-CoA ligase: FPZ24_12950.
- Indoleglycerol phosphate <=> Indole. Indoleglycerol phosphate <=> Indole + D-Glyceraldehyde 3-phosphate (R02340, EC 4.2.1.20). Catalysed by tryptophan synthase alpha chain: FPZ24_07290; tryptophan synthase beta chain: trpB.
- L-Methionine <=> S-Adenosyl-L-methionine. Orthophosphate + Diphosphate + S-Adenosyl-L-methionine <=> ATP + L-Methionine + H2O (R00177, EC 2.5.1.6). Catalysed by S-adenosylmethionine synthetase: FPZ24_12385.
- L-Tryptophan <=> 7-Chloro-L-tryptophan. L-Tryptophan + FADH2 + Cl- + Oxygen + H+ <=> 7-Chloro-L-tryptophan + FAD + 2 H2O (R09570, EC 1.14.19.9). Catalysed by tryptophan 7-halogenase: FPZ24_00095, FPZ24_10555, FPZ24_12845, FPZ24_12850, FPZ24_15795, FPZ24_15810.
- Canthaxanthin <=> Phoenicoxanthin. Canthaxanthin + 2 Reduced ferredoxin + H+ + Oxygen <=> Phoenicoxanthin + 2 Oxidized ferredoxin + H2O (R07568, EC 1.14.15.24). Catalysed by beta-carotene 3-hydroxylase: FPZ24_14420.
- Phoenicoxanthin <=> Astaxanthin. Phoenicoxanthin + 2 Reduced ferredoxin + H+ + Oxygen <=> Astaxanthin + 2 Oxidized ferredoxin + H2O (R07572, EC 1.14.15.24). Catalysed by beta-carotene 3-hydroxylase: FPZ24_14420.
- L-Arogenate <=> L-Tyrosine. L-Arogenate + NAD+ <=> L-Tyrosine + CO2 + NADH + H+ (R00732, EC 1.3.1.43). Catalysed by cyclohexadieny/prephenate dehydrogenase: FPZ24_14370.
- L-Arogenate <=> L-Phenylalanine. L-Arogenate <=> L-Phenylalanine + H2O + CO2 (R00691, EC 4.2.1.51). Catalysed by prephenate dehydratase: FPZ24_15575.
- L-Glutamate + L-Cysteine => gamma-L-Glutamyl-L-cysteine. ATP + L-Glutamate + L-Cysteine <=> ADP + Orthophosphate + gamma-L-Glutamyl-L-cysteine (R00894, EC 6.3.2.2). Catalysed by glutamate---cysteine ligase: FPZ24_12655.

This pathway is Biosynthesis of secondary metabolites - Sphingomonas panacisoli.
KEGG pathway spai01110
Class: Pathway map
